phospholipid biosynthesis CDP-DG(10:0/16:1(9Z)) (PW001752)

Organism: Escherichia coli K-12 MG1655
Source: ECMDB

Reactions of these enzymes among the pathway's metabolites:
1. Dihydroxyacetone phosphate + Hydrogen Ion + NADPH => NADP + Glycerol 3-phosphate; enzyme: Glycerol-3-phosphate dehydrogenase [NAD(P)+] (gpsA)
2. DG(10:0/16:1(9Z)/0:0) + Hydrogen Ion + Cytidine triphosphate => CDP-DG(10:0/16:1(9Z)) + Pyrophosphate; enzyme: Phosphatidate cytidylyltransferase (cdsA)
3. CDP-DG(10:0/16:1(9Z)) + L-Serine => PS(10:0(3-OH)/16:1(9Z)) + Cytidine monophosphate + Hydrogen Ion; enzyme: CDP-diacylglycerol--serine O-phosphatidyltransferase (pssA)
4. PS(10:0(3-OH)/16:1(9Z)) + Hydrogen Ion => PE(10:0(3-OH)/16:1(9Z)) + Carbon dioxide; enzyme: Phosphatidylserine decarboxylase proenzyme (psd)

Proteins:
1-acyl-sn-glycerol-3-phosphate acyltransferase (plsC, b3018, P26647); Acyl carrier protein (acpP, b1094, P0A6A8); CDP-diacylglycerol--serine O-phosphatidyltransferase (pssA, b2585, P23830); Glycerol-3-phosphate acyltransferase (plsB, b4041, P0A7A7); Glycerol-3-phosphate dehydrogenase [NAD(P)+] (gpsA, b3608, P0A6S7); Phosphatidate cytidylyltransferase (cdsA, b0175, P0ABG1); Phosphatidylserine decarboxylase proenzyme (psd, b4160, P0A8K1)

Metabolites:
CDP-DG(10:0/16:1(9Z)); Carbon dioxide; Coenzyme A; Cytidine monophosphate; Cytidine triphosphate; DG(10:0/16:1(9Z)/0:0); DG(19:1(9Z)/18:1(9Z)/0:0); Dihydroxyacetone phosphate; Glycerol 3-phosphate; Hydrogen ion; L-Serine; LPA(18:1(9Z)/0:0); NADP; NADPH; Octadecenoyl-CoA (N-C18:1CoA); PE(10:0(3-OH)/16:1(9Z)); PS(10:0(3-OH)/16:1(9Z)); Pyrophosphate; Stearoyl-CoA